Cardiolipin Biosynthesis CL(a-13:0/16:0/22:0/22:0) (SMP0684901)

Organism: Rattus norvegicus
Category: Metabolite Pathway / Metabolic
Propagated by homology from SMP0234735

Summary
Cardiolipin (CL) is an important component of the inner mitochondrial membrane where it constitutes about 20% of the total lipid composition. It is essential for the optimal function of numerous enzymes that are involved in mitochondrial energy metabolism (Wikipedia). Cardiolipin biosynthesis occurs mainly in the mitochondria, but there also exists an alternative synthesis route for CDP-diacylglycerol that takes place in the endoplasmic reticulum. This second route may supplement this pathway. All membrane-localized enzymes are coloured dark green in the image. First, dihydroxyacetone phosphate (or glycerone phosphate) from glycolysis is used by the cytosolic enzyme glycerol-3-phosphate dehydrogenase [NAD(+)] to synthesize sn-glycerol 3-phosphate. Second, the mitochondrial outer membrane enzyme glycerol-3-phosphate acyltransferase esterifies an acyl-group to the sn-1 position of sn-glycerol 3-phosphate to form 1-acyl-sn-glycerol 3-phosphate (lysophosphatidic acid or LPA). Third, the enzyme 1-acyl-sn-glycerol-3-phosphate acyltransferase converts LPA into phosphatidic acid (PA or 1,2-diacyl-sn-glycerol 3-phosphate) by esterifying an acyl-group to the sn-2 position of the glycerol backbone. PA is then transferred to the inner mitochondrial membrane to continue cardiolipin synthesis. Fourth, magnesium-dependent phosphatidate cytidylyltransferase catalyzes the conversion of PA into CDP-diacylglycerol. Fifth, CDP-diacylglycerol--glycerol-3-phosphate 3-phosphatidyltransferase synthesizes phosphatidylglycerophosphate (PGP). Sixth, phosphatidylglycerophosphatase and protein-tyrosine phosphatase dephosphorylates PGP to form phosphatidylglycerol (PG). Last, cardiolipin synthase catalyzes the synthesis of cardiolipin by transferring a phosphatidyl group from a second CDP-diacylglycerol to PG. It requires a divalent metal cation cofactor.

References
PMID 15057822, PMID 22673903, PMID 15489334, PMID 15632090